A KEGG organism pathway
Organism: Klebsiella aerogenes KCTC 2190 (Prokaryotes > Bacteria > Enterobacteria > Klebsiella) (part 3 of 3)
The steps and any description are KEGG's general ones. This genome's genes are matched to them by orthology.

Further reactions:
* N-Methylputrescine <=> 1-Methylpyrrolinium. N-Methylputrescine + Oxygen + H+ <=> 1-Methylpyrrolinium + Hydrogen peroxide + Ammonia (R04027, EC 1.4.3.21). Catalysed by primary-amine oxidase: tynA.
* S-Adenosylmethioninamine + Putrescine <=> Spermidine. S-Adenosylmethioninamine + Putrescine <=> 5'-Methylthioadenosine + Spermidine (R01920, EC 2.5.1.16). Catalysed by spermidine synthase: EAE_11425.
* sn-Glycerol 3-phosphate <=> Glycerone phosphate. sn-Glycerol 3-phosphate + NAD+ <=> Glycerone phosphate + NADH + H+ (R00842, EC 1.1.1.94). Catalysed by glycerol-3-phosphate dehydrogenase (NAD(P)+): gpsA (EAE_06250).
* sn-Glycerol 3-phosphate <=> Glycerone phosphate. sn-Glycerol 3-phosphate + NADP+ <=> Glycerone phosphate + NADPH + H+ (R00844, EC 1.1.1.94). Catalysed by glycerol-3-phosphate dehydrogenase (NAD(P)+): gpsA.
* sn-Glycerol 3-phosphate <=> Glycerone phosphate. sn-Glycerol 3-phosphate + FAD <=> Glycerone phosphate + FADH2 (R00848, EC 1.1.5.3). Catalysed by glycerol-3-phosphate dehydrogenase: glpD (EAE_05370), glpA (EAE_24265); glycerol-3-phosphate dehydrogenase subunit B: EAE_24270; glycerol-3-phosphate dehydrogenase subunit C: glpC (EAE_24275).
* sn-Glycerol 3-phosphate <=> 1-Acyl-sn-glycerol 3-phosphate. sn-Glycerol 3-phosphate + Acyl-CoA <=> 1-Acyl-sn-glycerol 3-phosphate + CoA (R00851, EC 2.3.1.15). Catalysed by glycerol-3-phosphate O-acyltransferase: EAE_08420.
* sn-Glycerol 3-phosphate <=> 1-Acyl-sn-glycerol 3-phosphate. Acyl phosphate + sn-Glycerol 3-phosphate <=> 1-Acyl-sn-glycerol 3-phosphate + Orthophosphate (R12241, EC 2.3.1.275). Catalysed by acyl phosphate:glycerol-3-phosphate acyltransferase: EAE_03665.
* D-Ribulose 5-phosphate <=> D-Xylulose 5-phosphate (R01529, EC 5.1.3.1). Catalysed by ribulose-phosphate 3-epimerase: EAE_05145.
* 2-Polyprenyl-6-methoxyphenol <=> 2-Polyprenyl-6-methoxy-1,4-benzoquinone. 2-Polyprenyl-6-methoxyphenol + Oxygen <=> 2-Polyprenyl-6-methoxy-1,4-benzoquinone + H2O (R08773, EC 1.14.13.-). Catalysed by 2-octaprenyl-6-methoxyphenol hydroxylase: EAE_02905.
* 2-Polyprenyl-6-methoxy-1,4-benzoquinone <=> 2-Polyprenyl-3-methyl-6-methoxy-1,4-benzoquinone. 2-Polyprenyl-6-methoxy-1,4-benzoquinone + S-Adenosyl-L-methionine <=> 2-Polyprenyl-3-methyl-6-methoxy-1,4-benzoquinone + S-Adenosyl-L-homocysteine (R08774). Catalysed by demethylmenaquinone methyltransferase / 2-methoxy-6-polyprenyl-1,4-benzoquinol methylase: ubiE.
* 2-Polyprenyl-3-methyl-6-methoxy-1,4-benzoquinone <=> 2-Polyprenyl-3-methyl-5-hydroxy-6-methoxy-1,4-benzoquinone. 2-Polyprenyl-3-methyl-6-methoxy-1,4-benzoquinone + Reduced acceptor + Oxygen <=> 2-Polyprenyl-3-methyl-5-hydroxy-6-methoxy-1,4-benzoquinone + Acceptor + H2O (R08775, EC 1.14.13.-). Catalysed by 3-demethoxyubiquinol 3-hydroxylase: ubiF.
* D-Fructose 6-phosphate <=> D-Fructose 1,6-bisphosphate. ATP + D-Fructose 6-phosphate <=> ADP + D-Fructose 1,6-bisphosphate (R00756, EC 2.7.1.11). Catalysed by 6-phosphofructokinase 1: EAE_07545; 6-phosphofructokinase 2: EAE_16965.
* D-Fructose 1,6-bisphosphate <=> Glycerone phosphate + D-Glyceraldehyde 3-phosphate (R01068, EC 4.1.2.13). Catalysed by fructose-bisphosphate aldolase, class II: EAE_02960; fructose-bisphosphate aldolase, class I: EAE_23670.
* D-Glyceraldehyde 3-phosphate <=> Glycerone phosphate (R01015, EC 5.3.1.1). Catalysed by triosephosphate isomerase (TIM): tpiA (EAE_06480).
* D-Glyceraldehyde 3-phosphate <=> 3-Phospho-D-glyceroyl phosphate. D-Glyceraldehyde 3-phosphate + Orthophosphate + NAD+ <=> 3-Phospho-D-glyceroyl phosphate + NADH + H+ (R01061, EC 1.2.1.12). Catalysed by glyceraldehyde 3-phosphate dehydrogenase (phosphorylating): EAE_20370, gapA (EAE_21720).
* D-Glyceraldehyde 3-phosphate + D-Fructose 6-phosphate <=> D-Erythrose 4-phosphate + D-Xylulose 5-phosphate. D-Fructose 6-phosphate + D-Glyceraldehyde 3-phosphate <=> D-Erythrose 4-phosphate + D-Xylulose 5-phosphate (R01067, EC 2.2.1.1). Catalysed by transketolase: EAE_00465, EAE_02975, EAE_13590, EAE_13595.
* D-Glyceraldehyde 3-phosphate + Sedoheptulose 7-phosphate <=> D-Xylulose 5-phosphate + D-Ribose 5-phosphate. Sedoheptulose 7-phosphate + D-Glyceraldehyde 3-phosphate <=> D-Ribose 5-phosphate + D-Xylulose 5-phosphate (R01641, EC 2.2.1.1). Catalysed by transketolase: EAE_00465, EAE_02975, EAE_13590, EAE_13595.
* D-Ribose 5-phosphate <=> 5-Phospho-alpha-D-ribose 1-diphosphate. ATP + D-Ribose 5-phosphate <=> AMP + 5-Phospho-alpha-D-ribose 1-diphosphate (R01049, EC 2.7.6.1). Catalysed by ribose-phosphate pyrophosphokinase: EAE_16710.
* D-Ribose 5-phosphate <=> D-Ribulose 5-phosphate (R01056, EC 5.3.1.6). Catalysed by ribose 5-phosphate isomerase A: EAE_02935.
* D-Glyceraldehyde 3-phosphate + Sedoheptulose 7-phosphate <=> D-Erythrose 4-phosphate + D-Fructose 6-phosphate. Sedoheptulose 7-phosphate + D-Glyceraldehyde 3-phosphate <=> D-Erythrose 4-phosphate + D-Fructose 6-phosphate (R08575, EC 2.2.1.2). Catalysed by transaldolase: EAE_00460, EAE_10710.
* D-Fructose 6-phosphate <=> D-Fructose 1,6-bisphosphate. D-Fructose 1,6-bisphosphate + H2O <=> D-Fructose 6-phosphate + Orthophosphate (R00762, EC 3.1.3.11). Catalysed by fructose-1,6-bisphosphatase II: glpX (EAE_06460); fructose-1,6-bisphosphatase I: EAE_09580.
* L-2-Aminoadipate <=> 2-Oxoadipate. L-2-Aminoadipate + 2-Oxoglutarate <=> 2-Oxoadipate + L-Glutamate (R01939, EC 2.6.1.39). Catalysed by 2-aminoadipate transaminase: EAE_03445.
* 2-Oxoadipate <=> Glutaryl-CoA. 2-Oxoadipate + CoA + NAD+ <=> Glutaryl-CoA + CO2 + NADH + H+ (R01933, EC 1.2.1.-). Catalysed by dihydrolipoyl dehydrogenase: EAE_11390; 2-oxoglutarate dehydrogenase E2 component (dihydrolipoamide succinyltransferase): EAE_14175.
* Indole <=> L-Tryptophan. L-Serine + Indole <=> L-Tryptophan + H2O (R00674, EC 4.2.1.20). Catalysed by tryptophan synthase alpha chain: trpA; tryptophan synthase beta chain: EAE_21430.
* S-Adenosyl-L-methionine <=> S-Adenosylmethioninamine. S-Adenosyl-L-methionine + H+ <=> S-Adenosylmethioninamine + CO2 (R00178, EC 4.1.1.50). Catalysed by S-adenosylmethionine decarboxylase: EAE_11420.
* Shikimate <=> 3-Dehydroshikimate. Shikimate + PQQ <=> 3-Dehydroshikimate + PQQH2 (R02415, EC 1.1.5.8). Catalysed by quinate dehydrogenase (quinone): EAE_17560, EAE_20300.
* L-Arginine <=> Urea + L-Ornithine. L-Arginine + H2O <=> L-Ornithine + Urea (R00551, EC 3.5.3.1). Catalysed by arginase: EAE_19625.
* L-Arginine <=> Agmatine. L-Arginine <=> Agmatine + CO2 (R00566, EC 4.1.1.19). Catalysed by arginine decarboxylase: EAE_03080.
* Agmatine <=> Putrescine. Agmatine + H2O <=> Putrescine + Urea (R01157, EC 3.5.3.11). Catalysed by agmatinase: EAE_03070.
* Prephenate <=> 3-(4-Hydroxyphenyl)pyruvate. Prephenate + NAD+ <=> 3-(4-Hydroxyphenyl)pyruvate + CO2 + NADH + H+ (R01728, EC 1.3.1.12). Catalysed by chorismate mutase / prephenate dehydrogenase: tyrA.
* Isocitrate <=> Oxalosuccinate. Isocitrate + NADP+ <=> Oxalosuccinate + NADPH + H+ (R01899, EC 1.1.1.42). Catalysed by isocitrate dehydrogenase: EAE_16590.
* Oxalosuccinate <=> 2-Oxoglutarate. Oxalosuccinate <=> 2-Oxoglutarate + CO2 (R00268, EC 1.1.1.42). Catalysed by isocitrate dehydrogenase: EAE_16590.
* (S)-Malate <=> Oxaloacetate. (S)-Malate + Quinone <=> Oxaloacetate + Hydroquinone (R00361, EC 1.1.5.4). Catalysed by malate dehydrogenase (quinone): EAE_18245, EAE_24170.
* (S)-Malate <=> Fumarate. (S)-Malate <=> Fumarate + H2O (R01082, EC 4.2.1.2). Catalysed by fumarate hydratase D: EAE_17170; fumarate hydratase, class I: EAE_18045, EAE_18205; fumarate hydratase, class II: fumC (EAE_18060).
* D-Glucose 1-phosphate <=> alpha-D-Glucose 6-phosphate (R00959, EC 5.4.2.2). Catalysed by phosphoglucomutase: EAE_14060.
* alpha-D-Glucose 6-phosphate <=> beta-D-Glucose 6-phosphate (R02739, EC 5.1.3.15, 5.3.1.9). Catalysed by glucose-6-phosphate 1-epimerase: EAE_21725; glucose-6-phosphate isomerase: pgi (EAE_08345).
* beta-D-Glucose 6-phosphate <=> D-Glucono-1,5-lactone 6-phosphate. beta-D-Glucose 6-phosphate + NADP+ <=> D-Glucono-1,5-lactone 6-phosphate + NADPH + H+ (R02736, EC 1.1.1.363, 1.1.1.49). Catalysed by glucose-6-phosphate 1-dehydrogenase: EAE_22810.
* D-Glucono-1,5-lactone 6-phosphate <=> 6-Phospho-D-gluconate. D-Glucono-1,5-lactone 6-phosphate + H2O <=> 6-Phospho-D-gluconate (R02035, EC 3.1.1.31). Catalysed by 6-phosphogluconolactonase: EAE_09650, EAE_14340, EAE_16170.
* 6-Phospho-D-gluconate <=> D-Ribulose 5-phosphate. 6-Phospho-D-gluconate + NADP+ <=> D-Ribulose 5-phosphate + CO2 + NADPH + H+ (R01528, EC 1.1.1.44). Catalysed by 6-phosphogluconate dehydrogenase: EAE_23480.
* 6-Phospho-D-gluconate <=> D-Ribulose 5-phosphate. 6-Phospho-D-gluconate + NAD+ <=> D-Ribulose 5-phosphate + CO2 + NADH + H+ (R10221, EC 1.1.1.343). Catalysed by 6-phosphogluconate dehydrogenase: EAE_23480.
* beta-D-Glucose 6-phosphate <=> D-Glucono-1,5-lactone 6-phosphate. beta-D-Glucose 6-phosphate + NAD+ <=> D-Glucono-1,5-lactone 6-phosphate + NADH + H+ (R10907, EC 1.1.1.363). Catalysed by glucose-6-phosphate 1-dehydrogenase: EAE_22810.
* alpha-D-Glucose 6-phosphate <=> beta-D-Fructose 6-phosphate (R02740, EC 5.3.1.9). Catalysed by glucose-6-phosphate isomerase: pgi.
* alpha-D-Glucose 6-phosphate <=> D-Fructose 6-phosphate (R13199, EC 5.3.1.9). Catalysed by glucose-6-phosphate isomerase: pgi.
* D-Glucose 1-phosphate <=> D-Glucose 6-phosphate (R08639, EC 5.4.2.2). Catalysed by phosphoglucomutase: EAE_14060.
* D-Glucose 6-phosphate <=> D-Glucose. ATP + D-Glucose <=> ADP + D-Glucose 6-phosphate (R00299, EC 2.7.1.2). Catalysed by glucokinase: glk (EAE_00265), glk (EAE_16135).
* D-Gluconic acid <=> 6-Phospho-D-gluconate. ATP + D-Gluconic acid <=> ADP + 6-Phospho-D-gluconate (R01737, EC 2.7.1.12). Catalysed by gluconokinase: gntK (EAE_05410).
* D-Glucose <=> D-Glucono-1,5-lactone. D-Glucose + Ubiquinone <=> D-Glucono-1,5-lactone + Ubiquinol (R06620, EC 1.1.5.2). Catalysed by quinoprotein glucose dehydrogenase: EAE_11450.
* D-Glucose 6-phosphate <=> D-Fructose 6-phosphate (R00771, EC 5.3.1.9). Catalysed by glucose-6-phosphate isomerase: pgi.
* 1D-myo-Inositol 3-phosphate <=> myo-Inositol. 1D-myo-Inositol 3-phosphate + H2O <=> myo-Inositol + Orthophosphate (R01187, EC 3.1.3.25). Catalysed by myo-inositol-1(or 4)-monophosphatase: EAE_00800, EAE_02535.
* myo-Inositol <=> 2,4,6/3,5-Pentahydroxycyclohexanone. myo-Inositol + NAD+ <=> 2,4,6/3,5-Pentahydroxycyclohexanone + NADH + H+ (R01183, EC 1.1.1.18). Catalysed by myo-inositol 2-dehydrogenase / D-chiro-inositol 1-dehydrogenase: EAE_09820.
* Starch <=> D-Glucose 1-phosphate. Starch + Orthophosphate <=> Amylose + D-Glucose 1-phosphate (R02111, EC 2.4.1.1). Catalysed by glycogen phosphorylase: EAE_05345, EAE_05375; 4-alpha-glucanotransferase: malQ (EAE_05340).
* Starch <=> Maltose + Dextrin. Starch <=> Dextrin + Maltose (R02112, EC 3.2.1.1). Catalysed by alpha-amylase: malS (EAE_06155), EAE_23060.
* Maltodextrin <=> Maltose. Maltodextrin + H2O <=> Maltose (R11262, EC 3.2.1.1). Catalysed by alpha-amylase: malS, EAE_23060.
* alpha,alpha-Trehalose <=> D-Glucose. alpha,alpha-Trehalose + H2O <=> 2 D-Glucose (R00010, EC 3.2.1.28). Catalysed by alpha,alpha-trehalase: treF (EAE_05845), treA (EAE_22070).
* L-Homoserine <=> O-Succinyl-L-homoserine. Succinyl-CoA + L-Homoserine <=> CoA + O-Succinyl-L-homoserine (R01777, EC 2.3.1.46). Catalysed by homoserine O-succinyltransferase/O-acetyltransferase: EAE_08250.
* O-Succinyl-L-homoserine <=> Succinate + L-Cystathionine. O-Succinyl-L-homoserine + L-Cysteine <=> L-Cystathionine + Succinate (R03260, EC 2.5.1.48). Catalysed by cystathionine gamma-synthase: EAE_07595.
* Succinate <=> Fumarate. Succinate + NAD+ <=> Fumarate + NADH + H+ (R00402, EC 1.3.1.6). Catalysed by fumarate reductase (NADH): EAE_18220.
* Succinate <=> Succinyl-CoA. ATP + Succinate + CoA <=> ADP + Orthophosphate + Succinyl-CoA (R00405, EC 6.2.1.5). Catalysed by succinyl-CoA synthetase alpha subunit: EAE_14185; succinyl-CoA synthetase beta subunit: sucC (EAE_14180).
* Succinate <=> Fumarate. Quinone + Succinate <=> Hydroquinone + Fumarate (R02164, EC 1.3.5.1). Catalysed by succinate dehydrogenase flavoprotein subunit: sdhA (EAE_14160); succinate dehydrogenase iron-sulfur subunit: sdhB (EAE_14165); succinate dehydrogenase cytochrome b subunit: sdhC (EAE_14150); succinate dehydrogenase membrane anchor subunit: sdhD (EAE_14155); succinate dehydrogenase flavoprotein subunit: EAE_09240; succinate dehydrogenase iron-sulfur subunit: EAE_09235; succinate dehydrogenase subunit C: EAE_09230; succinate dehydrogenase subunit D: EAE_09225.
* L-Threonine <=> Glycine. L-Threonine <=> Glycine + Acetaldehyde (R00751, EC 4.1.2.48). Catalysed by threonine aldolase: EAE_14975.
* L-Threonine <=> 2-Oxobutanoate. L-Threonine <=> 2-Oxobutanoate + Ammonia (R00996, EC 4.3.1.19). Catalysed by threonine dehydratase: EAE_07730, EAE_22050.
* Fe-coproporphyrin III <=> Coproporphyrin III. Fe-coproporphyrin III + 2 H+ <=> Coproporphyrin III + Fe2+ (R11329, EC 4.99.1.9). Catalysed by protoporphyrin/coproporphyrin ferrochelatase: hemH.
* Aminofructose 6-phosphate <=> Iminoerythrose 4-phosphate. Aminofructose 6-phosphate + D-Ribose 5-phosphate <=> Iminoerythrose 4-phosphate + Sedoheptulose 7-phosphate (R06590, EC 2.2.1.1). Catalysed by transketolase: EAE_00465, EAE_02975, EAE_13590, EAE_13595.
* Cadaverine <=> 5-Aminopentanal. Cadaverine + H2O + Oxygen <=> 5-Aminopentanal + Ammonia + Hydrogen peroxide (R06740, EC 1.4.3.21). Catalysed by primary-amine oxidase: tynA.
* AMP <=> ADP. ATP + AMP <=> 2 ADP (R00127, EC 2.7.4.3). Catalysed by adenylate kinase: adk (EAE_13010).
* IMP <=> 1-(5'-Phosphoribosyl)-5-formamido-4-imidazolecarboxamide. IMP + H2O <=> 1-(5'-Phosphoribosyl)-5-formamido-4-imidazolecarboxamide (R01127, EC 3.5.4.10). Catalysed by phosphoribosylaminoimidazolecarboxamide formyltransferase / IMP cyclohydrolase: purH (EAE_08240).
* IMP <=> Xanthosine 5'-phosphate. IMP + NAD+ + H2O <=> Xanthosine 5'-phosphate + NADH + H+ (R01130, EC 1.1.1.205). Catalysed by IMP dehydrogenase: EAE_00665.
* Xanthosine 5'-phosphate <=> Xanthine. Xanthosine 5'-phosphate + Diphosphate <=> Xanthine + 5-Phospho-alpha-D-ribose 1-diphosphate (R02142, EC 2.4.2.22, 2.4.2.8). Catalysed by hypoxanthine phosphoribosyltransferase: EAE_11455; xanthine phosphoribosyltransferase: EAE_11950.
* Xanthosine 5'-phosphate <=> Xanthosine. Xanthosine 5'-phosphate + H2O <=> Xanthosine + Orthophosphate (R02719, EC 3.1.3.5). Catalysed by 5'-nucleotidase: EAE_13975; 5'/3'-nucleotidase: surE (EAE_01860), EAE_18920; 5'-nucleotidase / UDP-sugar diphosphatase: ushA (EAE_13035).
* Xanthosine <=> Xanthine. Xanthosine + Orthophosphate <=> Xanthine + alpha-D-Ribose 1-phosphate (R02297, EC 2.4.2.1). Catalysed by purine-nucleoside phosphorylase: EAE_10595; purine/pyrimidine-nucleoside phosphorylase: EAE_12410.
* L-Asparagine <=> L-Aspartate. ATP + L-Aspartate + Ammonia <=> AMP + Diphosphate + L-Asparagine (R00483, EC 6.3.1.1). Catalysed by aspartate--ammonia ligase: EAE_07225.
* L-Asparagine <=> L-Aspartate. L-Asparagine + H2O <=> L-Aspartate + Ammonia (R00485, EC 3.5.1.1). Catalysed by L-asparaginase: ansA (EAE_21695); L-asparaginase / beta-aspartyl-peptidase: EAE_14740.
* Sulfate <=> Adenylyl sulfate. ATP + Sulfate <=> Diphosphate + Adenylyl sulfate (R00529, EC 2.7.7.4). Catalysed by sulfate adenylyltransferase subunit 1: cysN (EAE_01895); sulfate adenylyltransferase subunit 2: EAE_01900.
* L-Asparagine <=> L-Aspartate. ATP + L-Aspartate + L-Glutamine + H2O <=> AMP + Diphosphate + L-Asparagine + L-Glutamate (R00578, EC 6.3.5.4). Catalysed by asparagine synthase (glutamine-hydrolysing): asnB (EAE_13970).
* N-Acetylornithine <=> L-Ornithine. N-Acetylornithine + H2O <=> Acetate + L-Ornithine (R00669, EC 3.5.1.16). Catalysed by acetylornithine deacetylase: EAE_03350, EAE_07640.
* Ethanol <=> Acetaldehyde. Ethanol + NADP+ <=> Acetaldehyde + NADPH + H+ (R00746, EC 1.1.1.2). Catalysed by alcohol/geraniol dehydrogenase (NADP+): EAE_09865; alcohol dehydrogenase (NADP+): EAE_06675.
* Ethanol <=> Acetaldehyde. Ethanol + NAD+ <=> Acetaldehyde + NADH + H+ (R00754, EC 1.1.1.1). Catalysed by S-(hydroxymethyl)glutathione dehydrogenase / alcohol dehydrogenase: EAE_20315; acetaldehyde dehydrogenase / alcohol dehydrogenase: EAE_16895; alcohol dehydrogenase, propanol-preferring: EAE_19760; alcohol dehydrogenase: EAE_06170, EAE_07475.
* 5-Phosphoribosylamine <=> 5-Phospho-alpha-D-ribose 1-diphosphate. 5-Phosphoribosylamine + Diphosphate + L-Glutamate <=> L-Glutamine + 5-Phospho-alpha-D-ribose 1-diphosphate + H2O (R01072, EC 2.4.2.14). Catalysed by amidophosphoribosyltransferase: EAE_24560.
* L-Leucine <=> 4-Methyl-2-oxopentanoate. L-Leucine + 2-Oxoglutarate <=> 4-Methyl-2-oxopentanoate + L-Glutamate (R01090, EC 2.6.1.42). Catalysed by branched-chain amino acid aminotransferase: EAE_07720.
* Phenyllactate <=> Phenylpyruvate. Phenyllactate + NAD+ <=> Phenylpyruvate + NADH + H+ (R01370, EC 1.1.1.237). Catalysed by hydroxycarboxylate dehydrogenase B: EAE_17445.
* Phenyllactate <=> Phenylpyruvate. Phenyllactate + NADP+ <=> Phenylpyruvate + NADPH + H+ (R01371, EC 1.1.1.237). Catalysed by hydroxycarboxylate dehydrogenase B: EAE_17445.
* alpha-D-Glucose <=> beta-D-Glucose (R01602, EC 5.1.3.3). Catalysed by aldose 1-epimerase: galM (EAE_14285).
* beta-D-Glucose <=> beta-D-Glucose 6-phosphate. ATP + beta-D-Glucose <=> ADP + beta-D-Glucose 6-phosphate (R01600, EC 2.7.1.2). Catalysed by glucokinase: glk.
* Apo-[acyl-carrier protein] <=> Acyl-carrier protein. CoA + Apo-[acyl-carrier protein] <=> Adenosine 3',5'-bisphosphate + Acyl-carrier protein (R01625, EC 2.7.8.7). Catalysed by holo-[acyl-carrier protein] synthase: acpS (EAE_00910), EAE_12620; enterobactin synthetase component D / holo-[acyl-carrier protein] synthase: EAE_23185.
* alpha-D-Glucose <=> alpha-D-Glucose 6-phosphate. ATP + alpha-D-Glucose <=> ADP + alpha-D-Glucose 6-phosphate (R01786, EC 2.7.1.2). Catalysed by glucokinase: glk.
* (S)-3-Hydroxybutanoyl-CoA <=> Acetoacetyl-CoA. (S)-3-Hydroxybutanoyl-CoA + NAD+ <=> Acetoacetyl-CoA + NADH + H+ (R01975, EC 1.1.1.35). Catalysed by 3-hydroxyacyl-CoA dehydrogenase / enoyl-CoA hydratase / 3-hydroxybutyryl-CoA epimerase: fadJ (EAE_24665); 3-hydroxyacyl-CoA dehydrogenase / enoyl-CoA hydratase / 3-hydroxybutyryl-CoA epimerase / enoyl-CoA isomerase: fadB (EAE_08050).
* N-Acetylornithine <=> N-Acetyl-L-glutamate 5-semialdehyde. N-Acetylornithine + 2-Oxoglutarate <=> N-Acetyl-L-glutamate 5-semialdehyde + L-Glutamate (R02283, EC 2.6.1.11). Catalysed by acetylornithine/N-succinyldiaminopimelate aminotransferase: argD (EAE_05085).
* Prunasin <=> Mandelonitrile. Prunasin + H2O <=> Mandelonitrile + D-Glucose (R02558, EC 3.2.1.21). Catalysed by beta-glucosidase: EAE_21380, EAE_23815.
* (R,R)-Butane-2,3-diol <=> (R)-Acetoin. (R,R)-Butane-2,3-diol + NAD+ <=> (R)-Acetoin + NADH + H+ (R02946, EC 1.1.1.4). Catalysed by meso-butanediol dehydrogenase / (S,S)-butanediol dehydrogenase / diacetyl reductase: EAE_13555, EAE_17490.
* Prunasin <=> Amygdalin. Prunasin + D-Glucose <=> Amygdalin + H2O (R02985, EC 3.2.1.21). Catalysed by beta-glucosidase: EAE_21380, EAE_23815.
* (S)-3-Hydroxybutanoyl-CoA <=> Crotonoyl-CoA. (S)-3-Hydroxybutanoyl-CoA <=> Crotonoyl-CoA + H2O (R03026, EC 4.2.1.17). Catalysed by enoyl-CoA hydratase: EAE_20490; 3-hydroxyacyl-CoA dehydrogenase / enoyl-CoA hydratase / 3-hydroxybutyryl-CoA epimerase: fadJ; 3-hydroxyacyl-CoA dehydrogenase / enoyl-CoA hydratase / 3-hydroxybutyryl-CoA epimerase / enoyl-CoA isomerase: fadB.
* (R)-3-(4-Hydroxyphenyl)lactate <=> 3-(4-Hydroxyphenyl)pyruvate. (R)-3-(4-Hydroxyphenyl)lactate + NAD+ <=> 3-(4-Hydroxyphenyl)pyruvate + NADH + H+ (R03337, EC 1.1.1.237). Catalysed by hydroxycarboxylate dehydrogenase B: EAE_17445.
* (R)-3-(4-Hydroxyphenyl)lactate <=> 3-(4-Hydroxyphenyl)pyruvate. (R)-3-(4-Hydroxyphenyl)lactate + NADP+ <=> 3-(4-Hydroxyphenyl)pyruvate + NADPH + H+ (R03339, EC 1.1.1.237). Catalysed by hydroxycarboxylate dehydrogenase B: EAE_17445.
* (S,S)-Butane-2,3-diol <=> (S)-Acetoin. (S,S)-Butane-2,3-diol + NAD+ <=> (S)-Acetoin + NADH + H+ (R03707, EC 1.1.1.76). Catalysed by meso-butanediol dehydrogenase / (S,S)-butanediol dehydrogenase / diacetyl reductase: EAE_13555, EAE_17490.
* 5-Phosphoribosylamine <=> 5'-Phosphoribosylglycinamide. ATP + 5-Phosphoribosylamine + Glycine <=> ADP + Orthophosphate + 5'-Phosphoribosylglycinamide (R04144, EC 6.3.4.13). Catalysed by phosphoribosylamine---glycine ligase: EAE_08235.
* 5'-Phosphoribosylglycinamide <=> 5'-Phosphoribosyl-N-formylglycinamide. 10-Formyltetrahydrofolate + 5'-Phosphoribosylglycinamide <=> Tetrahydrofolate + 5'-Phosphoribosyl-N-formylglycinamide (R04325, EC 2.1.2.2). Catalysed by phosphoribosylglycinamide formyltransferase 1: purN (EAE_00595).
* 5'-Phosphoribosyl-N-formylglycinamide <=> 2-(Formamido)-N1-(5'-phosphoribosyl)acetamidine. ATP + 5'-Phosphoribosyl-N-formylglycinamide + L-Glutamine + H2O <=> ADP + Orthophosphate + 2-(Formamido)-N1-(5'-phosphoribosyl)acetamidine + L-Glutamate (R04463, EC 6.3.5.3). Catalysed by phosphoribosylformylglycinamidine synthase: EAE_00860.
* 2-(Formamido)-N1-(5'-phosphoribosyl)acetamidine <=> Aminoimidazole ribotide. ATP + 2-(Formamido)-N1-(5'-phosphoribosyl)acetamidine <=> ADP + Orthophosphate + Aminoimidazole ribotide (R04208, EC 6.3.3.1). Catalysed by phosphoribosylformylglycinamidine cyclo-ligase: EAE_00590.
* Aminoimidazole ribotide <=> 5-Carboxyamino-1-(5-phospho-D-ribosyl)imidazole. ATP + Aminoimidazole ribotide + HCO3- <=> ADP + Orthophosphate + 5-Carboxyamino-1-(5-phospho-D-ribosyl)imidazole (R07404, EC 6.3.4.18). Catalysed by 5-(carboxyamino)imidazole ribonucleotide synthase: EAE_13115.
* 5-Carboxyamino-1-(5-phospho-D-ribosyl)imidazole <=> 1-(5-Phospho-D-ribosyl)-5-amino-4-imidazolecarboxylate (R07405, EC 5.4.99.18). Catalysed by 5-(carboxyamino)imidazole ribonucleotide mutase: EAE_13120.
* 1-(5-Phospho-D-ribosyl)-5-amino-4-imidazolecarboxylate <=> 1-(5'-Phosphoribosyl)-5-amino-4-(N-succinocarboxamide)-imidazole. ATP + 1-(5-Phospho-D-ribosyl)-5-amino-4-imidazolecarboxylate + L-Aspartate <=> ADP + Orthophosphate + 1-(5'-Phosphoribosyl)-5-amino-4-(N-succinocarboxamide)-imidazole (R04591, EC 6.3.2.6). Catalysed by phosphoribosylaminoimidazole-succinocarboxamide synthase: EAE_00520.
* 1-(5'-Phosphoribosyl)-5-amino-4-(N-succinocarboxamide)-imidazole <=> 1-(5'-Phosphoribosyl)-5-amino-4-imidazolecarboxamide. 1-(5'-Phosphoribosyl)-5-amino-4-(N-succinocarboxamide)-imidazole <=> Fumarate + 1-(5'-Phosphoribosyl)-5-amino-4-imidazolecarboxamide (R04559, EC 4.3.2.2). Catalysed by adenylosuccinate lyase: EAE_16565.
* 1-(5'-Phosphoribosyl)-5-amino-4-imidazolecarboxamide <=> 1-(5'-Phosphoribosyl)-5-formamido-4-imidazolecarboxamide. 10-Formyltetrahydrofolate + 1-(5'-Phosphoribosyl)-5-amino-4-imidazolecarboxamide <=> Tetrahydrofolate + 1-(5'-Phosphoribosyl)-5-formamido-4-imidazolecarboxamide (R04560, EC 2.1.2.3). Catalysed by phosphoribosylaminoimidazolecarboxamide formyltransferase / IMP cyclohydrolase: purH.
* 5'-Phosphoribosylglycinamide <=> 5'-Phosphoribosyl-N-formylglycinamide. Formate + ATP + 5'-Phosphoribosylglycinamide <=> ADP + Orthophosphate + 5'-Phosphoribosyl-N-formylglycinamide (R06974, EC 6.3.1.21). Catalysed by phosphoribosylglycinamide formyltransferase 2: purT (EAE_22795).
* (2S,3S)-3-Hydroxy-2-methylbutanoyl-CoA <=> 2-Methylacetoacetyl-CoA. (2S,3S)-3-Hydroxy-2-methylbutanoyl-CoA + NAD+ <=> 2-Methylacetoacetyl-CoA + NADH + H+ (R04203, EC 1.1.1.35). Catalysed by 3-hydroxyacyl-CoA dehydrogenase / enoyl-CoA hydratase / 3-hydroxybutyryl-CoA epimerase: fadJ; 3-hydroxyacyl-CoA dehydrogenase / enoyl-CoA hydratase / 3-hydroxybutyryl-CoA epimerase / enoyl-CoA isomerase: fadB.
* (2S,3S)-3-Hydroxy-2-methylbutanoyl-CoA <=> 2-Methylbut-2-enoyl-CoA. (2S,3S)-3-Hydroxy-2-methylbutanoyl-CoA <=> 2-Methylbut-2-enoyl-CoA + H2O (R04204, EC 4.2.1.17). Catalysed by enoyl-CoA hydratase: EAE_20490; 3-hydroxyacyl-CoA dehydrogenase / enoyl-CoA hydratase / 3-hydroxybutyryl-CoA epimerase: fadJ; 3-hydroxyacyl-CoA dehydrogenase / enoyl-CoA hydratase / 3-hydroxybutyryl-CoA epimerase / enoyl-CoA isomerase: fadB.
* 2-Octaprenyl-6-methoxy-1,4-benzoquinone <=> 2-Octaprenyl-3-methyl-6-methoxy-1,4-benzoquinone. 2-Octaprenyl-6-methoxy-1,4-benzoquinone + S-Adenosyl-L-methionine <=> 2-Octaprenyl-3-methyl-6-methoxy-1,4-benzoquinone + S-Adenosyl-L-homocysteine (R04990). Catalysed by demethylmenaquinone methyltransferase / 2-methoxy-6-polyprenyl-1,4-benzoquinol methylase: ubiE.
* 2-Octaprenyl-3-methyl-5-hydroxy-6-methoxy-1,4-benzoquinone <=> Ubiquinone-8. 2-Octaprenyl-3-methyl-5-hydroxy-6-methoxy-1,4-benzoquinone + S-Adenosyl-L-methionine <=> Ubiquinone-8 + S-Adenosyl-L-homocysteine (R05614, EC 2.1.1.64). Catalysed by 2-polyprenyl-6-hydroxyphenyl methylase / 3-demethylubiquinone-9 3-methyltransferase: EAE_24235.
* Ethanol <=> Acetaldehyde. Ethanol + Ubiquinone <=> Acetaldehyde + Ubiquinol (R09479, EC 1.1.5.5). Catalysed by alcohol dehydrogenase (quinone), cytochrome c subunit: EAE_17480.
* meso-2,3-Butanediol <=> (R)-Acetoin. meso-2,3-Butanediol + NAD+ <=> (R)-Acetoin + NADH + H+ (R10505, EC 1.1.1.-). Catalysed by meso-butanediol dehydrogenase / (S,S)-butanediol dehydrogenase / diacetyl reductase: EAE_13555, EAE_17490.
* Links Sinigrin and Sinigrin-6-phosphate. Sinigrin + Protein N(pi)-phospho-L-histidine <=> Sinigrin-6-phosphate + Protein histidine (R13791, EC 2.7.1.-). Catalysed by beta-glucoside PTS system EIICBA component: EAE_23860.
* UDP-glucose <=> D-Glucose 1-phosphate. UTP + D-Glucose 1-phosphate <=> Diphosphate + UDP-glucose (R00289, EC 2.7.7.9). Catalysed by UTP--glucose-1-phosphate uridylyltransferase: EAE_16880, EAE_23550.
* D-Fructose <=> D-Fructose 6-phosphate. ATP + D-Fructose <=> ADP + D-Fructose 6-phosphate (R00760, EC 2.7.1.4). Catalysed by fructokinase: EAE_12420, EAE_15500, EAE_18970.
* Sucrose <=> D-Fructose. Sucrose + H2O <=> D-Fructose + D-Glucose (R00801, EC 3.2.1.20, 3.2.1.26). Catalysed by alpha-glucosidase: EAE_12455, EAE_14695; beta-fructofuranosidase: EAE_02220, EAE_15490.
* UDP-glucose <=> alpha,alpha'-Trehalose 6-phosphate. UDP-glucose + alpha-D-Glucose 6-phosphate <=> UDP + alpha,alpha'-Trehalose 6-phosphate (R02737, EC 2.4.1.15). Catalysed by trehalose 6-phosphate synthase: EAE_22940.
* alpha,alpha'-Trehalose 6-phosphate <=> alpha,alpha-Trehalose. alpha,alpha'-Trehalose 6-phosphate + H2O <=> alpha,alpha-Trehalose + Orthophosphate (R02778, EC 3.1.3.12). Catalysed by trehalose 6-phosphate phosphatase: EAE_22945.
* Enzyme N6-(dihydrolipoyl)lysine + NAD+ <=> Enzyme N6-(lipoyl)lysine + NADH + H+ (R07618, EC 1.8.1.4). Catalysed by dihydrolipoyl dehydrogenase: EAE_11390.
* Sinigrin-6-phosphate + H2O <=> Allyl isothiocyanate + Sulfate + D-Glucose 6-phosphate (R13792, EC 3.2.1.86). Catalysed by 6-phospho-beta-glucosidase: celA (EAE_00580), EAE_01630, EAE_02855, EAE_14670, EAE_17965, EAE_18935, EAE_23855.

Other genes on the map:
* glpE (EAE_05365): thiosulfate sulfurtransferase [K02439; EC 2.8.1.1]
* EAE_16360: putative phosphate acyltransferase [K03621; EC 2.3.1.274]
* EAE_04220: hypothetical protein [K24843]

The pathway described above: Biosynthesis of secondary metabolites - Klebsiella aerogenes KCTC 2190
KEGG pathway eae01110

Modules complete in this genome:
* Valine/isoleucine biosynthesis, pyruvate => valine / 2-oxobutanoate => isoleucine (M00019)
* Cysteine biosynthesis, serine => cysteine (M00021)
* Shikimate pathway, phosphoenolpyruvate + erythrose-4P => chorismate (M00022)
* Tryptophan biosynthesis, chorismate => tryptophan (M00023)
* Phenylalanine biosynthesis, chorismate => phenylpyruvate => phenylalanine (M00024)
* Riboflavin biosynthesis, plants and bacteria, GTP => riboflavin/FMN/FAD (M00125)
* C10-C20 isoprenoid biosynthesis, bacteria (M00364)
* Histidine biosynthesis, PRPP => histidine (M00026)
* Glyoxylate cycle (M00012)
* Menaquinone biosynthesis, chorismate (+ polyprenyl-PP) => menaquinol (M00116)
* Ubiquinone biosynthesis, prokaryotes, chorismate (+ polyprenyl-PP) => ubiquinol (M00117)
* Pantothenate biosynthesis, valine/L-aspartate => pantothenate (M00119)
* Threonine biosynthesis, aspartate => homoserine => threonine (M00018)
* Heme biosynthesis, plants and bacteria, glutamate => heme (M00121)
* C5 isoprenoid biosynthesis, non-mevalonate pathway (M00096)
* Leucine biosynthesis, 2-oxoisovalerate => 2-oxoisocaproate (M00432)
* Siroheme biosynthesis, glutamyl-tRNA => siroheme (M00846)
* dTDP-L-Rha biosynthesis, Glc-1P => dTDP-L-Rha (M00793)
* Ubiquinone biosynthesis, O2-independent, prokaryotes, chorismate (+ polyprenyl-PP) => ubiquinol (M00989)

Related pathways:
* Glycolysis / Gluconeogenesis; Citrate cycle (TCA cycle); Pentose phosphate pathway; Ascorbate and aldarate metabolism; Ubiquinone and other terpenoid-quinone biosynthesis; Arginine biosynthesis; Purine metabolism; Alanine, aspartate and glutamate metabolism; Glycine, serine and threonine metabolism; Monobactam biosynthesis; Cysteine and methionine metabolism; Valine, leucine and isoleucine degradation; Valine, leucine and isoleucine biosynthesis; Lysine biosynthesis; Carbapenem biosynthesis; Histidine metabolism; Tryptophan metabolism; Phenylalanine, tyrosine and tryptophan biosynthesis; Novobiocin biosynthesis; Phosphonate and phosphinate metabolism; Cyanoamino acid metabolism; Starch and sucrose metabolism; Streptomycin biosynthesis; Polyketide sugar unit biosynthesis; Acarbose and validamycin biosynthesis; Glycerophospholipid metabolism; alpha-Linolenic acid metabolism; Glyoxylate and dicarboxylate metabolism; Butanoate metabolism; Riboflavin metabolism; Pantothenate and CoA biosynthesis; Porphyrin metabolism; Terpenoid backbone biosynthesis; Biosynthesis of various plant secondary metabolites; Biosynthesis of siderophore group nonribosomal peptides
